AGORA2 Acinetobacter calcoaceticus PHEA 2: Fatty acid synthesis (part 1 of 2)
Organism: Acinetobacter calcoaceticus PHEA 2
137 reactions and 32 genes.

1. 3-oxoacyl-[acyl-carrier-protein] synthase (n-C12:1) (3OAS121), EC 2.3.1.41
   cis-dec-3-enoyl-[acyl-carrier protein] (n-C10:1) + H+ + Malonyl-[acyl-carrier protein] -> 3-oxo-cis-dodec-5-enoyl-[acyl-carrier protein] + acyl carrier protein + CO2  (cytosol)

2. acyl-[acyl-carrier-protein] synthetase  (n-C12:0) (AACPS7), EC 6.2.1.20
   acyl carrier protein + ATP + laurate -> AMP + Dodecanoyl-ACP (n-C12:0ACP) + Diphosphate  (cytosol)
   MetaNetX MNXR54932

3. 3-oxoacyl-[acyl-carrier-protein] synthase (n-C14:0) (3OAS140), EC 2.3.1.41
   Dodecanoyl-ACP (n-C12:0ACP) + H+ + Malonyl-[acyl-carrier protein] -> 3-Oxotetradecanoyl-[acyl-carrier protein] + acyl carrier protein + CO2  (cytosol)
   Genes: (g.3519.peg.2182 and unknown gene) or g.3519.peg.335
   MetaNetX MNXR81382

4. 3-oxoacyl-[acyl-carrier-protein] reductase (n-C14:0) (3OAR140), EC 1.1.1.100
   3-Oxotetradecanoyl-[acyl-carrier protein] + H+ + NADPH <-> (R)-3-Hydroxytetradecanoyl-[acyl-carrier protein] + NADP+  (cytosol)
   Genes: g.3519.peg.1395 or g.3519.peg.3237 or g.3519.peg.3080 or g.3519.peg.1209 or g.3519.peg.1292 or g.3519.peg.838 or g.3519.peg.809 or g.3519.peg.1485 or g.3519.peg.3458 or g.3519.peg.2239 or g.3519.peg.1173
   MetaNetX MNXR68185

5. 3-hydroxyacyl-[acyl-carrier-protein] dehydratase (n-C14:0) (3HAD140), EC 4.2.1.59
   (R)-3-Hydroxytetradecanoyl-[acyl-carrier protein] -> H2O + trans-Tetradec-2-enoyl-[acyl-carrier protein]  (cytosol)
   MetaNetX MNXR68170

6. enoyl-[acyl-carrier-protein] reductase (NADH) (n-C14:0) (EAR140x), EC 1.3.1.9
   H+ + NADH + trans-Tetradec-2-enoyl-[acyl-carrier protein] -> Myristoyl-ACP (n-C14:0ACP) + NAD+  (cytosol)
   Genes: g.3519.peg.2705
   MetaNetX MNXR68773

7. 3-oxoacyl-[acyl-carrier-protein] synthase (n-C16:0) (3OAS160), EC 2.3.1.41
   H+ + Malonyl-[acyl-carrier protein] + Myristoyl-ACP (n-C14:0ACP) -> 3-Oxohexadecanoyl-[acyl-carrier protein] + acyl carrier protein + CO2  (cytosol)
   Genes: (g.3519.peg.2182 and unknown gene) or g.3519.peg.335
   MetaNetX MNXR81383

8. 3-oxoacyl-[acyl-carrier-protein] reductase (n-C16:0) (3OAR160), EC 1.1.1.100
   3-Oxohexadecanoyl-[acyl-carrier protein] + H+ + NADPH <-> R-3-hydroxypalmitoyl-[acyl-carrier protein] + NADP+  (cytosol)
   Genes: g.3519.peg.3080 or g.3519.peg.3237 or g.3519.peg.1209 or g.3519.peg.1395 or g.3519.peg.1173 or g.3519.peg.2239 or g.3519.peg.3458 or g.3519.peg.1485 or g.3519.peg.809 or g.3519.peg.838 or g.3519.peg.1292
   MetaNetX MNXR68186

9. 3-oxoacyl-[acyl-carrier-protein] synthase (n-C16:1) (3OAS161), EC 2.3.1.41
   H+ + Malonyl-[acyl-carrier protein] + cis-tetradec-7-enoyl-[acyl-carrier protein] (n-C14:1) -> 3-oxo-cis-palm-9-eoyl-[acyl-carrier protein] + acyl carrier protein + CO2  (cytosol)

10. 3-oxoacyl-[acyl-carrier-protein] synthase (n-C18:1) (3OAS181), EC 2.3.1.41
   H+ + cis-hexadec-9-enoyl-[acyl-carrier protein] (n-C16:1) + Malonyl-[acyl-carrier protein] -> 3-oxo-cis-vacc-11-enoyl-[acyl-carrier protein] + acyl carrier protein + CO2  (cytosol)

11. 2-methylpropionyl-ACPmalonyl-[acyl-carrier-protein] C-acyltransferase (decarboxylating) (3OAS2M3), EC 2.3.1.41
   2-methylpropionyl-ACP,isobutyryl-ACP + H+ + Malonyl-[acyl-carrier protein] -> 4-methyl-3-oxo-pentanoyl-ACP + acyl carrier protein + CO2  (cytosol)
   Genes: g.3519.peg.2182 and unknown gene
   MetaNetX MNXR47568

12. 4-methyl-3-oxo-pentanoyl-ACPNADP+ oxidoreductase (3OAR4M5), EC 1.1.1.100
   4-methyl-3-oxo-pentanoyl-ACP + H+ + NADPH <-> 4-methyl-3-hydroxy-pentanoyl-ACP + NADP+  (cytosol)
   Genes: g.3519.peg.1485 or g.3519.peg.838 or g.3519.peg.809 or g.3519.peg.1173 or g.3519.peg.2239 or g.3519.peg.3458 or g.3519.peg.1292 or g.3519.peg.1395 or g.3519.peg.3237 or g.3519.peg.3080 or g.3519.peg.1209
   MetaNetX MNXR27684

13. 3-methylbutanoyl-ACPmalonyl-[acyl-carrier-protein] C-acyltransferase (decarboxylating) (3OAS3M4), EC 2.3.1.41
   3-methylbutanoyl-ACP,isovaleryl-ACP + H+ + Malonyl-[acyl-carrier protein] -> 5-methyl-3-oxo-hexanoyl-ACP + acyl carrier protein + CO2  (cytosol)
   Genes: unknown gene and g.3519.peg.2182
   MetaNetX MNXR47561

14. 5-methyl-3-oxo-hexanoyl-ACPNADP+ oxidoreductase (3OAR5M6), EC 1.1.1.100
   5-methyl-3-oxo-hexanoyl-ACP + H+ + NADPH <-> 5-methyl-3-hydroxy-hexanoyl-ACP + NADP+  (cytosol)
   Genes: g.3519.peg.838 or g.3519.peg.809 or g.3519.peg.1485 or g.3519.peg.3458 or g.3519.peg.2239 or g.3519.peg.1173 or g.3519.peg.1292 or g.3519.peg.1395 or g.3519.peg.3080 or g.3519.peg.3237 or g.3519.peg.1209
   MetaNetX MNXR27659

15. 5-methyl-3-hydroxy-hexanoyl-ACP hydro-lyase (3HAD5M6), EC 4.2.1.59
   5-methyl-3-hydroxy-hexanoyl-ACP -> 5-methyl-trans-hex-2-enoyl-ACP + H2O  (cytosol)
   MetaNetX MNXR27660

16. 5-methyl-trans-hex-2-enoyl-ACPNAD+ oxidoreductase (A-specific) (EAR5M6x), EC 1.3.1.9
   5-methyl-trans-hex-2-enoyl-ACP + H+ + NADH -> 5-methyl-hexanoyl-ACP + NAD+  (cytosol)
   Genes: g.3519.peg.2705
   MetaNetX MNXR27713

17. 5-methyl-hexanoyl-ACPmalonyl-[acyl-carrier-protein] C-acyltransferase (decarboxylating) (3OAS5M6), EC 2.3.1.41
   5-methyl-hexanoyl-ACP + H+ + Malonyl-[acyl-carrier protein] -> 7-methyl-3-oxo-octanoyl-ACP + acyl carrier protein + CO2  (cytosol)
   Genes: unknown gene and g.3519.peg.2182
   MetaNetX MNXR47562

18. 7-methyl-3-oxo-octanoyl-ACPNADP+ oxidoreductase (3OAR7M8), EC 1.1.1.100
   7-methyl-3-oxo-octanoyl-ACP + H+ + NADPH <-> 7-methyl-3-hydroxy-octanoyl-ACP + NADP+  (cytosol)
   Genes: g.3519.peg.1485 or g.3519.peg.838 or g.3519.peg.809 or g.3519.peg.1173 or g.3519.peg.3458 or g.3519.peg.2239 or g.3519.peg.1292 or g.3519.peg.1395 or g.3519.peg.3080 or g.3519.peg.3237 or g.3519.peg.1209
   MetaNetX MNXR27663

19. 7-methyl-3-hydroxy-octanoyl-ACP hydro-lyase (3HAD7M8), EC 4.2.1.59
   7-methyl-3-hydroxy-octanoyl-ACP -> 7-methyl-trans-oct-2-enoyl-ACP + H2O  (cytosol)
   MetaNetX MNXR27664

20. 7-methyl-trans-oct-2-enoyl-ACPNAD+ oxidoreductase (A-specific) (EAR7M8x), EC 1.3.1.9
   7-methyl-trans-oct-2-enoyl-ACP + H+ + NADH -> 7-methyl-octanoyl-ACP + NAD+  (cytosol)
   Genes: g.3519.peg.2705
   MetaNetX MNXR27714

21. 7-methyl-octanoyl-ACPmalonyl-[acyl-carrier-protein] C-acyltransferase (decarboxylating) (3OAS7M8), EC 2.3.1.41
   7-methyl-octanoyl-ACP + H+ + Malonyl-[acyl-carrier protein] -> 9-methyl-3-oxo-decanoyl-ACP + acyl carrier protein + CO2  (cytosol)
   Genes: unknown gene and g.3519.peg.2182
   MetaNetX MNXR47563

22. 9-methyl-3-oxo-decanoyl-ACPNADP+ oxidoreductase (3OAR9M10), EC 1.1.1.100
   9-methyl-3-oxo-decanoyl-ACP + H+ + NADPH <-> 9-methyl-3-hydroxy-decanoyl-ACP + NADP+  (cytosol)
   Genes: g.3519.peg.3458 or g.3519.peg.2239 or g.3519.peg.1173 or g.3519.peg.809 or g.3519.peg.838 or g.3519.peg.1485 or g.3519.peg.1292 or g.3519.peg.3237 or g.3519.peg.3080 or g.3519.peg.1209 or g.3519.peg.1395
   MetaNetX MNXR27667

23. 9-methyl-3-hydroxy-decanoyl-ACP hydro-lyase (3HAD9M10), EC 4.2.1.59
   9-methyl-3-hydroxy-decanoyl-ACP -> 9-methyl-trans-dec-2-enoyl-ACP + H2O  (cytosol)
   MetaNetX MNXR27668

24. 9-methyl-trans-dec-2-enoyl-ACPNAD+ oxidoreductase (A-specific) (EAR9M10x), EC 1.3.1.9
   9-methyl-trans-dec-2-enoyl-ACP + H+ + NADH -> 9-methyl-decanoyl-ACP + NAD+  (cytosol)
   Genes: g.3519.peg.2705
   MetaNetX MNXR27715

25. 9-methyl-decanoyl-ACPmalonyl-[acyl-carrier-protein] C-acyltransferase (decarboxylating) (3OAS9M10), EC 2.3.1.41
   9-methyl-decanoyl-ACP + H+ + Malonyl-[acyl-carrier protein] -> 11-methyl-3-oxo-dodecanoyl-ACP + acyl carrier protein + CO2  (cytosol)
   Genes: unknown gene and g.3519.peg.2182
   MetaNetX MNXR47564

26. 11-methyl-3-oxo-dodecanoyl-ACPNADP+ oxidoreductase (3OAR11M12), EC 1.1.1.100
   11-methyl-3-oxo-dodecanoyl-ACP + H+ + NADPH <-> 11-methyl-3-hydroxy-dodecanoyl-ACP + NADP+  (cytosol)
   Genes: g.3519.peg.1395 or g.3519.peg.1209 or g.3519.peg.3237 or g.3519.peg.3080 or g.3519.peg.1292 or g.3519.peg.1485 or g.3519.peg.809 or g.3519.peg.838 or g.3519.peg.1173 or g.3519.peg.2239 or g.3519.peg.3458
   MetaNetX MNXR27671

27. 11-methyl-3-hydroxy-dodecanoyl-ACP hydro-lyase (3HAD11M12), EC 4.2.1.59
   11-methyl-3-hydroxy-dodecanoyl-ACP -> 11-methyl-trans-dodec-2-enoyl-ACP + H2O  (cytosol)
   MetaNetX MNXR27672

28. 11-methyl-trans-dodec-2-enoyl-ACPNAD+ oxidoreductase (A-specific) (EAR11M12x), EC 1.3.1.9
   11-methyl-trans-dodec-2-enoyl-ACP + H+ + NADH -> 11-methyl-dodecanoyl-ACP + NAD+  (cytosol)
   Genes: g.3519.peg.2705
   MetaNetX MNXR27716

29. 11-methyl-dodecanoyl-ACPmalonyl-[acyl-carrier-protein] C-acyltransferase (decarboxylating) (3OAS11M12), EC 2.3.1.41
   11-methyl-dodecanoyl-ACP + H+ + Malonyl-[acyl-carrier protein] -> 13-methyl-3-oxo-tetra-decanoyl-ACP + acyl carrier protein + CO2  (cytosol)
   Genes: unknown gene and g.3519.peg.2182
   MetaNetX MNXR47565

30. 13-methyl-3-oxo-tetra-decanoyl-ACPNADP+ oxidoreductase (3OAR13M14), EC 1.1.1.100
   13-methyl-3-oxo-tetra-decanoyl-ACP + H+ + NADPH <-> 13-methyl-3-hydroxy-tetra-decanoyl-ACP + NADP+  (cytosol)
   Genes: g.3519.peg.1292 or g.3519.peg.809 or g.3519.peg.838 or g.3519.peg.1485 or g.3519.peg.2239 or g.3519.peg.3458 or g.3519.peg.1173 or g.3519.peg.1395 or g.3519.peg.1209 or g.3519.peg.3237 or g.3519.peg.3080
   MetaNetX MNXR27675

31. 13-methyl-3-hydroxy-tetra-decanoyl-ACP hydro-lyase (3HAD13M14), EC 4.2.1.59
   13-methyl-3-hydroxy-tetra-decanoyl-ACP -> 13-methyl-trans-tetra-dec-2-enoyl-ACP + H2O  (cytosol)
   MetaNetX MNXR27676

32. 13-methyl-trans-tetra-dec-2-enoyl-ACPNAD+ oxidoreductase (A-specific) (EAR13M14x), EC 1.3.1.9
   13-methyl-trans-tetra-dec-2-enoyl-ACP + H+ + NADH -> 13-methyl-tetra-decanoyl-ACP + NAD+  (cytosol)
   Genes: g.3519.peg.2705
   MetaNetX MNXR27717

33. 13-methyl-tetra-decanoyl-ACPmalonyl-[acyl-carrier-protein] C-acyltransferase (decarboxylating) (3OAS13M14), EC 2.3.1.41
   13-methyl-tetra-decanoyl-ACP + H+ + Malonyl-[acyl-carrier protein] -> 15-methyl-3-oxo-hexa-decanoyl-ACP + acyl carrier protein + CO2  (cytosol)
   Genes: g.3519.peg.2182 and unknown gene
   MetaNetX MNXR47566

34. 15-methyl-3-oxo-hexa-decanoyl-ACPNADP+ oxidoreductase (3OAR15M16), EC 1.1.1.100
   15-methyl-3-oxo-hexa-decanoyl-ACP + H+ + NADPH <-> 15-methyl-3-hydroxy-hexa-decanoyl-ACP + NADP+  (cytosol)
   Genes: g.3519.peg.809 or g.3519.peg.838 or g.3519.peg.1485 or g.3519.peg.3458 or g.3519.peg.2239 or g.3519.peg.1173 or g.3519.peg.1292 or g.3519.peg.1395 or g.3519.peg.3080 or g.3519.peg.3237 or g.3519.peg.1209
   MetaNetX MNXR27679

35. 15-methyl-3-hydroxy-hexa-decanoyl-ACP hydro-lyase (3HAD15M16), EC 4.2.1.59
   15-methyl-3-hydroxy-hexa-decanoyl-ACP -> 15-methyl-trans-hexa-dec-2-enoyl-ACP + H2O  (cytosol)
   MetaNetX MNXR27680

36. 15-methyl-trans-hexa-dec-2-enoyl-ACPNAD+ oxidoreductase (A-specific) (EAR15M16x), EC 1.3.1.9
   15-methyl-trans-hexa-dec-2-enoyl-ACP + H+ + NADH -> 15-methyl-hexa-decanoyl-ACP + NAD+  (cytosol)
   Genes: g.3519.peg.2705
   MetaNetX MNXR27718

37. 4-methyl-3-oxo-hexanoyl-ACPmalonyl-[acyl-carrier-protein] C-acyltransferase (decarboxylating) (3OAS4M3O6), EC 2.3.1.41
   2-methylbutanoyl-ACP,2-methylbutyryl-ACP + H+ + Malonyl-[acyl-carrier protein] -> 4-methyl-3-oxo-hexanoyl-ACP + acyl carrier protein + CO2  (cytosol)
   Genes: unknown gene and g.3519.peg.2182
   MetaNetX MNXR47554

38. 4-methyl-3-oxo-hexanoyl-ACPNADP+ oxidoreductase (3OAR4M6), EC 1.1.1.100
   4-methyl-3-oxo-hexanoyl-ACP + H+ + NADPH <-> 4-methyl-3-hydroxy-hexanoyl-ACP + NADP+  (cytosol)
   Genes: g.3519.peg.1292 or g.3519.peg.838 or g.3519.peg.809 or g.3519.peg.1485 or g.3519.peg.2239 or g.3519.peg.3458 or g.3519.peg.1173 or g.3519.peg.1395 or g.3519.peg.3237 or g.3519.peg.1209 or g.3519.peg.3080
   MetaNetX MNXR27634

39. 4-methyl-3-hydroxy-hexanoyl-ACP hydro-lyase (3HAD4M6), EC 4.2.1.59
   4-methyl-3-hydroxy-hexanoyl-ACP -> 4-methyl-trans-hex-2-enoyl-ACP + H2O  (cytosol)
   MetaNetX MNXR27635

40. 4-methyl-trans-hex-2-enoyl-ACPNAD+ oxidoreductase (A-specific) (EAR4M6x), EC 1.3.1.9
   4-methyl-trans-hex-2-enoyl-ACP + H+ + NADH -> 4-methyl-hexanoyl-ACP + NAD+  (cytosol)
   Genes: g.3519.peg.2705
   MetaNetX MNXR27707

41. 4-methyl-hexanoyl-ACPmalonyl-[acyl-carrier-protein] C-acyltransferase (decarboxylating) (3OAS4M6), EC 2.3.1.41
   4-methyl-hexanoyl-ACP + H+ + Malonyl-[acyl-carrier protein] -> 6-methyl-3-oxo-octanoyl-ACP + acyl carrier protein + CO2  (cytosol)
   Genes: unknown gene and g.3519.peg.2182
   MetaNetX MNXR47555

42. 6-methyl-3-oxo-octanoyl-ACPNADP+ oxidoreductase (3OAR6M8), EC 1.1.1.100
   6-methyl-3-oxo-octanoyl-ACP + H+ + NADPH <-> 6-methyl-3-hydroxy-octanoyl-ACP + NADP+  (cytosol)
   Genes: g.3519.peg.809 or g.3519.peg.838 or g.3519.peg.1485 or g.3519.peg.2239 or g.3519.peg.3458 or g.3519.peg.1173 or g.3519.peg.1292 or g.3519.peg.1395 or g.3519.peg.3237 or g.3519.peg.3080 or g.3519.peg.1209
   MetaNetX MNXR27638

43. 6-methyl-3-hydroxy-octanoyl-ACP hydro-lyase (3HAD6M8), EC 4.2.1.59
   6-methyl-3-hydroxy-octanoyl-ACP -> 6-methyl-trans-oct-2-enoyl-ACP + H2O  (cytosol)
   MetaNetX MNXR27639

44. 6-methyl-trans-oct-2-enoyl-ACPNAD+ oxidoreductase (A-specific) (EAR6M8x), EC 1.3.1.9
   6-methyl-trans-oct-2-enoyl-ACP + H+ + NADH -> 6-methyl-octanoyl-ACP + NAD+  (cytosol)
   Genes: g.3519.peg.2705
   MetaNetX MNXR27708

45. 6-methyl-octanoyl-ACPmalonyl-[acyl-carrier-protein] C-acyltransferase (decarboxylating) (3OAS6M8), EC 2.3.1.41
   6-methyl-octanoyl-ACP + H+ + Malonyl-[acyl-carrier protein] -> 8-methyl-3-oxo-decanoyl-ACP + acyl carrier protein + CO2  (cytosol)
   Genes: g.3519.peg.2182 and unknown gene
   MetaNetX MNXR47556

46. 8-methyl-3-oxo-decanoyl-ACPNADP+ oxidoreductase (3OAR8M10), EC 1.1.1.100
   8-methyl-3-oxo-decanoyl-ACP + H+ + NADPH <-> 8-methyl-3-hydroxy-decanoyl-ACP + NADP+  (cytosol)
   Genes: g.3519.peg.3458 or g.3519.peg.2239 or g.3519.peg.1173 or g.3519.peg.838 or g.3519.peg.809 or g.3519.peg.1485 or g.3519.peg.1292 or g.3519.peg.3080 or g.3519.peg.3237 or g.3519.peg.1209 or g.3519.peg.1395
   MetaNetX MNXR27642

47. 8-methyl-3-hydroxy-decanoyl-ACP hydro-lyase (3HAD8M10), EC 4.2.1.59
   8-methyl-3-hydroxy-decanoyl-ACP -> 8-methyl-trans-dec-2-enoyl-ACP + H2O  (cytosol)
   MetaNetX MNXR27643

48. 8-methyl-trans-dec-2-enoyl-ACPNAD+ oxidoreductase (A-specific) (EAR8M10x), EC 1.3.1.9
   8-methyl-trans-dec-2-enoyl-ACP + H+ + NADH -> 8-methyl-decanoyl-ACP + NAD+  (cytosol)
   Genes: g.3519.peg.2705
   MetaNetX MNXR27709

49. 8-methyl-decanoyl-ACPmalonyl-[acyl-carrier-protein] C-acyltransferase (decarboxylating) (3OAS8M10), EC 2.3.1.41
   8-methyl-decanoyl-ACP + H+ + Malonyl-[acyl-carrier protein] -> 10-methyl-3-oxo-dodecanoyl-ACP + acyl carrier protein + CO2  (cytosol)
   Genes: unknown gene and g.3519.peg.2182
   MetaNetX MNXR47557

50. 10-methyl-3-oxo-dodecanoyl-ACPNADP+ oxidoreductase (3OAR10M12), EC 1.1.1.100
   10-methyl-3-oxo-dodecanoyl-ACP + H+ + NADPH <-> 10-methyl-3-hydroxy-dodecanoyl-ACP + NADP+  (cytosol)
   Genes: g.3519.peg.1292 or g.3519.peg.2239 or g.3519.peg.3458 or g.3519.peg.1173 or g.3519.peg.838 or g.3519.peg.809 or g.3519.peg.1485 or g.3519.peg.3237 or g.3519.peg.3080 or g.3519.peg.1209 or g.3519.peg.1395
   MetaNetX MNXR27646

51. 10-methyl-3-hydroxy-dodecanoyl-ACP hydro-lyase (3HAD10M12), EC 4.2.1.59
   10-methyl-3-hydroxy-dodecanoyl-ACP -> 10-methyl-trans-dodec-2-enoyl-ACP + H2O  (cytosol)
   MetaNetX MNXR27647

52. 10-methyl-trans-dodec-2-enoyl-ACPNAD+ oxidoreductase (A-specific) (EAR10M12x), EC 1.3.1.9
   10-methyl-trans-dodec-2-enoyl-ACP + H+ + NADH -> 10-methyl-dodecanoyl-ACP + NAD+  (cytosol)
   Genes: g.3519.peg.2705
   MetaNetX MNXR27710

53. 10-methyl-dodecanoyl-ACPmalonyl-[acyl-carrier-protein] C-acyltransferase (decarboxylating) (3OAS10M12), EC 2.3.1.41
   10-methyl-dodecanoyl-ACP + H+ + Malonyl-[acyl-carrier protein] -> 12-methyl-3-oxo-tetra-decanoyl-ACP + acyl carrier protein + CO2  (cytosol)
   Genes: g.3519.peg.2182 and unknown gene
   MetaNetX MNXR47558

54. 12-methyl-3-oxo-tetra-decanoyl-ACPNADP+ oxidoreductase (3OAR12M14), EC 1.1.1.100
   12-methyl-3-oxo-tetra-decanoyl-ACP + H+ + NADPH <-> 12-methyl-3-hydroxy-tetra-decanoyl-ACP + NADP+  (cytosol)
   Genes: g.3519.peg.1292 or g.3519.peg.838 or g.3519.peg.809 or g.3519.peg.1485 or g.3519.peg.2239 or g.3519.peg.3458 or g.3519.peg.1173 or g.3519.peg.1395 or g.3519.peg.3080 or g.3519.peg.3237 or g.3519.peg.1209
   MetaNetX MNXR27650

55. 12-methyl-3-hydroxy-tetra-decanoyl-ACP hydro-lyase (3HAD12M14), EC 4.2.1.59
   12-methyl-3-hydroxy-tetra-decanoyl-ACP -> 12-methyl-trans-tetra-dec-2-enoyl-ACP + H2O  (cytosol)
   MetaNetX MNXR27651

56. 12-methyl-trans-tetra-dec-2-enoyl-ACPNAD+ oxidoreductase (A-specific) (EAR12M14x), EC 1.3.1.9
   12-methyl-trans-tetra-dec-2-enoyl-ACP + H+ + NADH -> 12-methyl-tetra-decanoyl-ACP + NAD+  (cytosol)
   Genes: g.3519.peg.2705
   MetaNetX MNXR27711

57. 12-methyl-tetra-decanoyl-ACPmalonyl-[acyl-carrier-protein] C-acyltransferase (decarboxylating) (3OAS12M14), EC 2.3.1.41
   12-methyl-tetra-decanoyl-ACP + H+ + Malonyl-[acyl-carrier protein] -> 14-methyl-3-oxo-hexa-decanoyl-ACP + acyl carrier protein + CO2  (cytosol)
   Genes: g.3519.peg.2182 and unknown gene
   MetaNetX MNXR47559

58. 14-methyl-3-oxo-hexa-decanoyl-ACPNADP+ oxidoreductase (3OAR14M16), EC 1.1.1.100
   14-methyl-3-oxo-hexa-decanoyl-ACP + H+ + NADPH <-> 14-methyl-3-hydroxy-hexa-decanoyl-ACP + NADP+  (cytosol)
   Genes: g.3519.peg.1292 or g.3519.peg.838 or g.3519.peg.809 or g.3519.peg.1485 or g.3519.peg.3458 or g.3519.peg.2239 or g.3519.peg.1173 or g.3519.peg.1395 or g.3519.peg.3080 or g.3519.peg.3237 or g.3519.peg.1209
   MetaNetX MNXR27654

59. 14-methyl-3-hydroxy-hexa-decanoyl-ACP hydro-lyase (3HAD14M16), EC 4.2.1.59
   14-methyl-3-hydroxy-hexa-decanoyl-ACP -> 14-methyl-trans-hexa-dec-2-enoyl-ACP + H2O  (cytosol)
   MetaNetX MNXR27655

60. 14-methyl-trans-hexa-dec-2-enoyl-ACPNAD+ oxidoreductase (A-specific) (EAR14M16x), EC 1.3.1.9
   14-methyl-trans-hexa-dec-2-enoyl-ACP + H+ + NADH -> 14-methyl-hexa-decanoyl-ACP + NAD+  (cytosol)
   Genes: g.3519.peg.2705
   MetaNetX MNXR27712

61. 10-methyl-trans-undec-2-enoyl-ACPNAD+ oxidoreductase (A-specific) (EAR10M11x), EC 1.3.1.9
   10-methyl-trans-undec-2-enoyl-ACP + H+ + NADH -> 10-methyl-undecanoyl-ACP + NAD+  (cytosol)
   Genes: g.3519.peg.2705
   MetaNetX MNXR27722

62. 10-methyl-undecanoyl-ACPmalonyl-[acyl-carrier-protein] C-acyltransferase (decarboxylating) (3OAS10M11), EC 2.3.1.41
   10-methyl-undecanoyl-ACP + H+ + Malonyl-[acyl-carrier protein] -> 12-methyl-3-oxo-tridecanoyl-ACP + acyl carrier protein + CO2  (cytosol)
   Genes: unknown gene and g.3519.peg.2182
   MetaNetX MNXR47572

63. 12-methyl-3-oxo-tridecanoyl-ACPNADP+ oxidoreductase (3OAR12M13), EC 1.1.1.100
   12-methyl-3-oxo-tridecanoyl-ACP + H+ + NADPH <-> 12-methyl-3-hydroxy-tridecanoyl-ACP + NADP+  (cytosol)
   Genes: g.3519.peg.1485 or g.3519.peg.809 or g.3519.peg.838 or g.3519.peg.1173 or g.3519.peg.3458 or g.3519.peg.2239 or g.3519.peg.1292 or g.3519.peg.1395 or g.3519.peg.3237 or g.3519.peg.1209 or g.3519.peg.3080
   MetaNetX MNXR27700

64. enoyl-[acyl-carrier-protein] reductase (NADH) (n-C12:1) (EAR121x), EC 1.3.1.9
   H+ + NADH + trans-3-cis-5-dodecenoyl-[acyl-carrier protein] -> cis-dodec-5-enoyl-[acyl-carrier protein] (n-C12:1) + NAD+  (cytosol)

65. 3-oxoacyl-[acyl-carrier-protein] synthase (n-C14:1) (3OAS141), EC 2.3.1.41
   cis-dodec-5-enoyl-[acyl-carrier protein] (n-C12:1) + H+ + Malonyl-[acyl-carrier protein] -> 3-oxo-cis-myristol-7-eoyl-[acyl-carrier protein] + acyl carrier protein + CO2  (cytosol)

66. 12-methyl-trans-tridec-2-enoyl-ACPNAD+ oxidoreductase (A-specific) (EAR12M13x), EC 1.3.1.9
   12-methyl-trans-tridec-2-enoyl-ACP + H+ + NADH -> 12-methyl-tridecanoyl-ACP + NAD+  (cytosol)
   Genes: g.3519.peg.2705
   MetaNetX MNXR27723

67. 12-methyl-tridecanoyl-ACPmalonyl-[acyl-carrier-protein] C-acyltransferase (decarboxylating) (3OAS12M13), EC 2.3.1.41
   12-methyl-tridecanoyl-ACP + H+ + Malonyl-[acyl-carrier protein] -> 14-methyl-3-oxo-pentadecanoyl-ACP + acyl carrier protein + CO2  (cytosol)
   Genes: g.3519.peg.2182 and unknown gene
   MetaNetX MNXR47573

68. 14-methyl-3-oxo-pentadecanoyl-ACPNADP+ oxidoreductase (3OAR14M15), EC 1.1.1.100
   14-methyl-3-oxo-pentadecanoyl-ACP + H+ + NADPH <-> 14-methyl-3-hydroxy-pentadecanoyl-ACP + NADP+  (cytosol)
   Genes: g.3519.peg.1395 or g.3519.peg.3080 or g.3519.peg.3237 or g.3519.peg.1209 or g.3519.peg.1485 or g.3519.peg.838 or g.3519.peg.809 or g.3519.peg.1173 or g.3519.peg.3458 or g.3519.peg.2239 or g.3519.peg.1292
   MetaNetX MNXR27704

69. 14-methyl-trans-pentadec-2-enoyl-ACPNAD+ oxidoreductase (A-specific) (EAR14M15x), EC 1.3.1.9
   14-methyl-trans-pentadec-2-enoyl-ACP + H+ + NADH -> 14-methyl-pentadecanoyl-ACP + NAD+  (cytosol)
   Genes: g.3519.peg.2705
   MetaNetX MNXR27724

70. enoyl-[acyl-carrier-protein] reductase (NADH) (n-C16:0) (EAR160x), EC 1.3.1.9
   H+ + NADH + trans-Hexadec-2-enoyl-[acyl-carrier protein] -> NAD+ + Palmitoyl-ACP (n-C16:0ACP)  (cytosol)
   Genes: g.3519.peg.2705
   MetaNetX MNXR74372

71. 3-oxoacyl-[acyl-carrier-protein] synthase (n-C18:0) (3OAS180), EC 2.3.1.41
   H+ + Malonyl-[acyl-carrier protein] + Palmitoyl-ACP (n-C16:0ACP) -> 3-Oxooctadecanoyl-[acyl-carrier protein] + acyl carrier protein + CO2  (cytosol)
   Genes: g.3519.peg.2182 and unknown gene
   MetaNetX MNXR79893